Bacterial secretion system - Haloferax volcanii DS2
KEGG pathway hvo03070
Organism: Haloferax volcanii DS2 (Prokaryotes > Archaea > Methanobacteriota > Haloferax)
The steps and any description are KEGG's general ones. This genome's genes are matched to them by orthology.
Class: Environmental Information Processing > Membrane transport

[Genes]
* secD (HVO_1976): preprotein translocase subunit SecD [K03072]
* secF (HVO_1975): preprotein translocase subunit SecF [K03074]
* secY1 (HVO_2541): preprotein translocase subunit SecY [K03076]
* secY2 (HVO_A0174): preprotein translocase subunit SecY [K03076]
* srp54 (HVO_0123): signal recognition particle subunit SRP54 [K03106; EC 3.6.5.4]
* ftsY (HVO_0120): fused signal recognition particle receptor [K03110]
* tatAo (HVO_1027): sec-independent protein translocase protein TatA [K03116]
* tatAt (HVO_1162): sec-independent protein translocase protein TatA [K03116]
* tatCt (HVO_0185): sec-independent protein translocase protein TatC [K03118]
* tatCo (HVO_0186): sec-independent protein translocase protein TatC [K03118]
